AGORA2 Bacillus cereus VD115: Lysine metabolism
Organism: Bacillus cereus VD115
17 reactions and 31 genes.

1. 3-aminobutyryl-CoA ammonia-lyase, EC 4.3.1.14
   L-3-Aminobutyryl-CoA + H+ → crotonoyl-CoA(4-) + Ammonium  (cytosol)
   Genes: WP_000658447.1

2. Lysine biosynthesis AAA pathway 2/AcetylCoA to Lysine
   N2-Acetyl-L-aminoadipyl-delta-phosphate + NADPH → N2-Acetyl-L-aminoadipate semialdehyde + NADP+ + phosphate  (cytosol)
   Genes: IIO_RS12965 or WP_000037432.1 or IIO_RS06220 or WP_000414857.1

3. N2-(D-1-carboxylethyl)-L-lysine:NADP+ oxidoreductase (L-lysine-forming)
   H2O + Lysopine + NADP+ ⇌ H+ + L-lysine + NADPH + Pyruvate  (cytosol)
   Genes: IIO_RS04185 or WP_000956244.1 or WP_000027246.1 or WP_001041317.1 or IIO_RS27315 or IIO_RS09960

4. Lysine 2,3-aminomutase (EC 5.4.3.2)
   L-lysine ⇌ (3S)-3,6-Diaminohexanoate  (cytosol)
   Genes: WP_000902146.1 or IIO_RS13580

5. lysine decarboxylase, EC 4.1.1.18
   H+ + L-lysine → 1,5-Diaminopentane + CO2  (cytosol)
   Genes: IIO_RS05080 or WP_001072328.1 or WP_000084886.1

6. L-lysine:oxygen 6-oxidoreductase (deaminating)
   H2O + L-lysine + O2 → L-allysine + Hydrogen peroxide + Ammonium  (cytosol)
   Genes: IIO_RS10755

7. N6-(L-1,3-Dicarboxypropyl)-L-lysine:NAD+ oxidoreductase
   H2O + NAD+ + L-saccharopinate(1-) ⇌ L-allysine + L-glutamate + H+ + NADH  (cytosol)
   Genes: WP_000862170.1

8. L,L-diaminopimelate aminotransferase (irreversible)
   L-glutamate + H2O + H+ + 2,3,4,5-Tetrahydrodipicolinate → LL-2,6-Diaminoheptanedioate + 2-Oxoglutarate  (cytosol)
   Genes: 1053230.3.1009.peg

9. diaminopimelate epimerase, EC 5.1.1.7
   LL-2,6-Diaminoheptanedioate ⇌ meso-2,6-Diaminoheptanedioate  (cytosol)
   Genes: WP_000077390.1 or WP_000370313.1 or IIO_RS23065

10. diaminopimelate decarboxylase, EC 4.1.1.20
   meso-2,6-Diaminoheptanedioate + H+ → CO2 + L-lysine  (cytosol)
   Genes: 1053230.3.1977_21.peg or 1053230.3.2770_22.peg

11. Acetyl-L,L-diaminopimelate aminotransferase, EC 2.6.1.-
   2-Oxoglutarate + N6-Acetyl-LL-2,6-diaminoheptanedioate ⇌ N Acetyl L 2 amino 6 oxopimelate + L-glutamate  (cytosol)
   Genes: 1053230.3.1010.peg

12. 4-hydroxy-tetrahydrodipicolinate synthase
   L-Aspartate 4-semialdehyde + Pyruvate ⇌ 4-hydroxy-tetrahydrodipicolinate + H2O + H+  (cytosol)
   Genes: 1053230.3.1264.peg

13. 4-hydroxy-tetrahydrodipicolinate reductase
   4-hydroxy-tetrahydrodipicolinate + H+ + NADH ⇌ H2O + NAD+ + 2,3,4,5-Tetrahydrodipicolinate  (cytosol)
   Genes: 1053230.3.3589.peg

14. D-2,6-Diaminohexanoic acid 5,6-aminomutase
   D-lysine ⇌ 2,5-Diaminohexanoate  (cytosol)
   Genes: WP_001011869.1

15. N-acetyl-L,L-diaminopimelate deacetylase irreversible
   H2O + N6-Acetyl-LL-2,6-diaminoheptanedioate → LL-2,6-Diaminoheptanedioate + Acetate  (cytosol)
   Genes: 1053230.3.4735_17.peg

16. D-Lysine:2-oxocarboxylate aminotransferase
   2-Oxocarboxylate + D-lysine ⇌ 6-amino-2-oxohexanoic acid + D-Amino acid + H+  (cytosol)
   Genes: WP_000648375.1 or WP_050552546.1

17. 6-Amino-2-oxohexanoate cyclation
   6-amino-2-oxohexanoic acid ⇌ 1-piperideine-2-carboxylate + H2O  (cytosol)

Genes: 1053230.3.1009.peg, WP_000658447.1, 1053230.3.3589.peg, 1053230.3.1264.peg, IIO_RS12965, WP_000037432.1, IIO_RS06220, WP_000414857.1, 1053230.3.1010.peg, IIO_RS04185, WP_000956244.1, WP_000027246.1, WP_001041317.1, IIO_RS27315, IIO_RS09960, WP_001011869.1, 1053230.3.4735_17.peg, 1053230.3.1977_21.peg, 1053230.3.2770_22.peg, WP_000077390.1, WP_000370313.1, IIO_RS23065, WP_000648375.1, WP_050552546.1, WP_000902146.1, IIO_RS13580, IIO_RS05080, WP_001072328.1, WP_000084886.1, IIO_RS10755, WP_000862170.1